Monobactam biosynthesis - Corynebacterium sp. Z-1
KEGG pathway core00261
Organism: Corynebacterium sp. Z-1 (Prokaryotes > Bacteria > Actinomycetota > Corynebacterium)
Genes are placed on KEGG's reference pathway by orthology. The organism may not use every step.
Only part of this genome's gene assignments is listed here.
Class: Metabolism > Biosynthesis of other secondary metabolites

Monobactams are beta-lactam antibiotics containing a monocyclic beta-lactam nucleus, which is structurally different from penicillin and cephalosporin core structures with another fused ring. This diagram shows biosynthesis of nocardicin A, a naturally occurring monobactam, via the pentapeptide formed by condensation of L-4-hydroxyphenylglycine (L-pHPG), L-arginine and L-serine. Other naturally occurring monobactams are also shown but the biosynthetic pathway is not yet fully characterized. Sulfazecin and other 3-aminomonobactamic acid derivatives are derived from serine or threonine, and tabtoxinine-beta-lactam is a phytotoxin. Aztreonam, a synthetic monobactam originally isolated as SQ 26,180 from Chromobacterium violaceum, is the first clinically used monobactam.

## Reactions
  Sulfate => Adenylyl sulfate. ATP + Sulfate <=> Diphosphate + Adenylyl sulfate (R00529, EC 2.7.7.4). Catalysed by sulfate adenylyltransferase subunit 2: cysD (RIU96_01010).
  Pyruvate + L-Aspartate 4-semialdehyde => (2S,4S)-4-Hydroxy-2,3,4,5-tetrahydrodipicolinate. L-Aspartate 4-semialdehyde + Pyruvate <=> (2S,4S)-4-Hydroxy-2,3,4,5-tetrahydrodipicolinate + H2O (R10147, EC 4.3.3.7). Catalysed by 4-hydroxy-tetrahydrodipicolinate synthase: dapA (RIU96_09420).
  (2S,4S)-4-Hydroxy-2,3,4,5-tetrahydrodipicolinate => 2,3,4,5-Tetrahydrodipicolinate. 2,3,4,5-Tetrahydrodipicolinate + NAD+ + H2O <=> (2S,4S)-4-Hydroxy-2,3,4,5-tetrahydrodipicolinate + NADH + H+ (R04198, EC 1.17.1.8). Catalysed by 4-hydroxy-tetrahydrodipicolinate reductase: dapB (RIU96_09430).
  (2S,4S)-4-Hydroxy-2,3,4,5-tetrahydrodipicolinate => 2,3,4,5-Tetrahydrodipicolinate. 2,3,4,5-Tetrahydrodipicolinate + NADP+ + H2O <=> (2S,4S)-4-Hydroxy-2,3,4,5-tetrahydrodipicolinate + NADPH + H+ (R04199, EC 1.17.1.8). Catalysed by 4-hydroxy-tetrahydrodipicolinate reductase: dapB.

## Other genes on the map
  RIU96_03155: aspartate-semialdehyde dehydrogenase [K00133; EC 1.2.1.11]
